One subsystem of metaCycRxns (SysBioChalmers/RAVEN), a genome-scale metabolic model of an organism or community that the file does not name: 3 reactions.

1. RXN-13500
   alpha-Amyrin + O2 + Red-NADPH-Hemoprotein-Reductases -> urs-12-ene-3,28-diol + Flavin + H2O
   Evidence: PMID 22039103

2. RXN-13501
   urs-12-ene-3,28-diol + O2 + Red-NADPH-Hemoprotein-Reductases -> ursolic aldehyde + Flavin + 2 H2O
   Evidence: PMID 22039103

3. RXN-13502
   ursolic aldehyde + O2 + Red-NADPH-Hemoprotein-Reductases -> Ursolic acid + Flavin + H2O
   Evidence: PMID 22039103

Subsystem: ursolate biosynthesis